Pyruvate metabolism in an organism or community that the file does not name
Subsystem of SRR9206394.asm1 (Gibbons-Lab/2021_microbiome_course_data), a genome-scale metabolic model of an organism or community that the file does not name. It holds 18 reactions and 24 genes.
The model file names no subsystems; reactions are grouped by the subsystem or pathway that their identifiers have in BiGG, VMH, KEGG or MetaCyc, so a group may be only a fragment of its pathway.

reaction | equation | compartment | EC | gene rule | PMID
AADb | Acetate + ATP <-> Acetyl-adenylate + Diphosphate | cytosol | - | k141_99_264 | -
AADa | Acetyl-adenylate + CoA <-> Acetyl-CoA + AMP | cytosol | - | k141_99_264 | -
ACALD: Acetaldehyde dehydrogenase (acetylating) | Acetaldehyde + CoA + NAD+ <-> Acetyl-CoA + H+ + NADH | cytosol | 1.2.1.10 | k141_66_188 | -
PTAr: Phosphotransacetylase | Acetyl-CoA + Phosphate <-> Acetyl phosphate + CoA | cytosol | 2.3.1.8 | k141_85_157 or k141_99_300 | -
ACKr: Acetate kinase | Acetate + ATP <-> Acetyl phosphate + ADP | cytosol | 2.7.2.1, 2.7.2.15 | k141_95_189 or k141_99_299 | -
SUCOAACTr: Succinyl-CoA:acetate CoA transferase | Acetate + Succinyl-CoA <-> Acetyl-CoA + Succinate | cytosol | 2.8.3.18 | k141_23_79 | -
ACLS_d: 2-alpha-Hydroxyethylthiamine diphosphate lipoamide | Hydroxy ethyl Thiamin diphosphate + Lipoamide <-> S-Acetyldihydrolipoamide + Thiamine diphosphate | cytosol | - | k141_34_83 | -
ACS: Acetyl-CoA synthetase | Acetate + ATP + CoA -> Acetyl-CoA + AMP + Diphosphate | cytosol | 6.2.1.1 | k141_99_264 | -
ALCD22_L: Alcohol dehydrogenase (L-lactaldehyde) | L-Lactaldehyde + NAD+ <-> H+ + Methylglyoxal + NADH | cytosol | 1.1.1.21, 1.1.1.6, 1.1.1.78 | k141_93_79 | -
ALR3: Aldose reductase (acetol) | Acetol cytosol + H+ + NADPH -> (S)-Propane-1,2-diol + NADP+ | cytosol | - | k141_95_80 or k141_9_6 | -
LDH_D: D-lactate dehydrogenase | D-Lactate + NAD+ <-> H+ + NADH + Pyruvate | cytosol | 1.1.1.28 | k141_71_93 | -
PFL: Pyruvate formate lyase | CoA + Pyruvate -> Acetyl-CoA + Formate | cytosol | 2.3.1.54 | k141_56_49 or k141_56_50 or k141_93_33 or (k141_56_49 and k141_56_50) or (k141_93_33 and k141_93_34) | -
PFOR: Pyruvate flavodoxin oxidoreductase | CoA + Flavodoxin (oxidized) - obsolete + H+ + Pyruvate -> Acetyl-CoA + CO2 + Flavodoxin (reduced) - obsolete | cytosol | 1.2.7.-, 1.2.7.1 | (k141_34_84 and k141_44_38) or (k141_44_38 and k141_51_187) | -
NAabcO: Sodium transport out via ABC system | ATP [cytosol] + H2O [cytosol] + Sodium [cytosol] -> ADP [cytosol] + H+ [cytosol] + Sodium [extracellular space] + Phosphate [cytosol] | several | 3.6.3.15, 3.6.3.7 | k141_51_142 or (k141_51_241 and k141_51_242) | -
OAADC: Oxaloacetate decarboxylase | H+ + Oxaloacetate -> CO2 + Pyruvate | cytosol | 1.1.1.38, 1.1.1.40, 4.1.1.3 | k141_44_2 or k141_85_157 | -
OAADCS: Oxaloacetate decarboxylase sodium pump | H+ [cytosol] + 2 Sodium [cytosol] + Oxaloacetate [cytosol] -> CO2 [cytosol] + 2 Sodium [periplasm] + Pyruvate [cytosol] | several | - | k141_44_2 and k141_85_71 | -
ALCD2ir: Alcohol dehydrogenase  reverse rxn  acetaldehyde   ethanol | Acetaldehyde + H+ + NADH <-> Ethanol + NAD+ | cytosol | 1.1.1.1, 1.1.1.71 | k141_66_188 | -
ALCD2x: Alcohol dehydrogenase (ethanol) | Ethanol + NAD+ <-> Acetaldehyde + H+ + NADH | cytosol | 1.1.1.1, 1.1.1.71 | k141_66_188 or k141_93_79 | -

Genes: k141_99_264, k141_66_188, k141_95_189, k141_99_299, k141_34_83, k141_93_79, k141_95_80, k141_9_6, k141_71_93, k141_51_142, k141_51_241, k141_51_242, k141_44_2, k141_85_157, k141_85_71, k141_56_49, k141_56_50, k141_93_33, k141_93_34, k141_34_84, k141_44_38, k141_51_187, k141_99_300, k141_23_79